# Metabolic pathways - Limnobacter profundi (part 3 of 7)
KEGG pathway limn01100
Organism: Limnobacter profundi (Prokaryotes > Bacteria > Betaproteobacteria > Limnobacter)
Projected from a reference pathway through KEGG orthologs, so not all of it need apply to this organism.

Glyoxylate cycle (module M00012, complete in this genome):
Step 4: Isocitrate <=> Glyoxylate. Isocitrate <=> Succinate + Glyoxylate (R00479, EC 4.1.3.1). Catalysed by isocitrate/methylisocitrate lyase: aceA.
Step 5: Acetyl-CoA + Glyoxylate <=> (S)-Malate. (S)-Malate + CoA <=> Acetyl-CoA + H2O + Glyoxylate (R00472, EC 2.3.3.9). Catalysed by malate synthase: HKT17_09995.
Step 6: (S)-Malate <=> Oxaloacetate. Reaction R00342 (HKT17_09165), as in step 10 of module M00009.

Threonine biosynthesis, aspartate => homoserine => threonine (module M00018, complete in this genome):
Step 1: L-Aspartate <=> 4-Phospho-L-aspartate. ATP + L-Aspartate <=> ADP + 4-Phospho-L-aspartate (R00480, EC 2.7.2.4). Catalysed by aspartate kinase: HKT17_06970.
Step 2: 4-Phospho-L-aspartate <=> L-Aspartate 4-semialdehyde. L-Aspartate 4-semialdehyde + Orthophosphate + NADP+ <=> 4-Phospho-L-aspartate + NADPH + H+ (R02291, EC 1.2.1.11). Catalysed by aspartate-semialdehyde dehydrogenase: asd (HKT17_06915).
Step 3: L-Aspartate 4-semialdehyde <=> L-Homoserine. L-Homoserine + NAD+ <=> L-Aspartate 4-semialdehyde + NADH + H+ (R01773, EC 1.1.1.3). Catalysed by homoserine dehydrogenase: HKT17_06270. Alternatively: L-Homoserine + NADP+ <=> L-Aspartate 4-semialdehyde + NADPH + H+ (R01775, EC 1.1.1.3). Catalysed by homoserine dehydrogenase: HKT17_06270.
Step 4: L-Homoserine <=> O-Phospho-L-homoserine. ATP + L-Homoserine <=> ADP + O-Phospho-L-homoserine (R01771, EC 2.7.1.39). Catalysed by homoserine kinase type II: HKT17_10965.
Step 5: O-Phospho-L-homoserine <=> L-Threonine. O-Phospho-L-homoserine + H2O <=> L-Threonine + Orthophosphate (R01466, EC 4.2.3.1). Catalysed by threonine synthase: HKT17_06275.

Pyrimidine deoxyribonucleotide biosynthesis, UDP => dTTP (module M00938, complete in this genome):
Step 1: UDP <=> dUDP. Reaction R02018 (HKT17_12780, HKT17_12775), as in step 7 of module M00053.
Step 2: dUDP <=> dUTP. Reaction R02331 (ndk), as in step 8 of module M00053.
Step 3: dUTP <=> dUMP. dUTP + H2O <=> dUMP + Diphosphate (R02100, EC 3.6.1.23). Catalysed by dUTP diphosphatase: dut (HKT17_10820).
Step 4: dUMP <=> dTMP. dUMP + 5,10-Methylenetetrahydrofolate <=> Dihydrofolate + dTMP (R02101, EC 2.1.1.45). Catalysed by thymidylate synthase: thyA (HKT17_06410).
Step 5: dTMP <=> dTDP. ATP + dTMP <=> ADP + dTDP (R02094, EC 2.7.4.9). Catalysed by dTMP kinase: HKT17_07425.
Step 6: dTDP <=> dTTP. ATP + dTDP <=> ADP + dTTP (R02093, EC 2.7.4.6). Catalysed by nucleoside-diphosphate kinase: ndk.

Ornithine biosynthesis, glutamate => ornithine (module M00028, complete in this genome):
Step 1: L-Glutamate <=> N-Acetyl-L-glutamate. Acetyl-CoA + L-Glutamate <=> CoA + N-Acetyl-L-glutamate (R00259, EC 2.3.1.1). Catalysed by glutamate N-acetyltransferase / amino-acid N-acetyltransferase: argJ (HKT17_12895); amino-acid N-acetyltransferase: argA (HKT17_08200).
Step 2: N-Acetyl-L-glutamate <=> N-Acetyl-L-glutamate 5-phosphate. ATP + N-Acetyl-L-glutamate <=> ADP + N-Acetyl-L-glutamate 5-phosphate (R02649, EC 2.7.2.8). Catalysed by acetylglutamate kinase: argB (HKT17_01665).
Step 3: N-Acetyl-L-glutamate 5-phosphate <=> N-Acetyl-L-glutamate 5-semialdehyde. N-Acetyl-L-glutamate 5-semialdehyde + Orthophosphate + NADP+ <=> N-Acetyl-L-glutamate 5-phosphate + NADPH + H+ (R03443, EC 1.2.1.38). Catalysed by N-acetyl-gamma-glutamyl-phosphate reductase: HKT17_11535.
Step 4: N-Acetyl-L-glutamate 5-semialdehyde <=> N-Acetylornithine. N-Acetylornithine + 2-Oxoglutarate <=> N-Acetyl-L-glutamate 5-semialdehyde + L-Glutamate (R02283, EC 2.6.1.11). Catalysed by acetylornithine/N-succinyldiaminopimelate aminotransferase: HKT17_11390.
Step 5: N-Acetylornithine <=> L-Ornithine. N-Acetylornithine + L-Glutamate <=> L-Ornithine + N-Acetyl-L-glutamate (R02282, EC 2.3.1.35). Catalysed by glutamate N-acetyltransferase / amino-acid N-acetyltransferase: argJ.

Guanine ribonucleotide biosynthesis, IMP => GDP,GTP (module M00050, complete in this genome):
Step 1: IMP <=> Xanthosine 5'-phosphate. IMP + NAD+ + H2O <=> Xanthosine 5'-phosphate + NADH + H+ (R01130, EC 1.1.1.205). Catalysed by IMP dehydrogenase: guaB (HKT17_07735).
Step 2: Xanthosine 5'-phosphate <=> GMP. ATP + Xanthosine 5'-phosphate + Ammonia <=> AMP + Diphosphate + GMP (R01230, EC 6.3.5.2). Catalysed by GMP synthase (glutamine-hydrolysing): guaA (HKT17_07725). Alternatively: ATP + Xanthosine 5'-phosphate + L-Glutamine + H2O <=> AMP + Diphosphate + GMP + L-Glutamate (R01231, EC 6.3.5.2). Catalysed by GMP synthase (glutamine-hydrolysing): guaA.
Step 3: GMP <=> GDP. ATP + GMP <=> ADP + GDP (R00332, EC 2.7.4.8). Catalysed by guanylate kinase: gmk (HKT17_05040).
Step 4: GDP <=> GTP. ATP + GDP <=> ADP + GTP (R00330, EC 2.7.4.6). Catalysed by nucleoside-diphosphate kinase: ndk.

Pyrimidine ribonucleotide biosynthesis, UMP => UDP/UTP,CDP/CTP (module M00052, complete in this genome):
Step 1: UMP <=> UDP. ATP + UMP <=> ADP + UDP (R00158, EC 2.7.4.22). Catalysed by uridylate kinase: HKT17_07845.
Step 2: UDP <=> UTP. ATP + UDP <=> ADP + UTP (R00156, EC 2.7.4.6). Catalysed by nucleoside-diphosphate kinase: ndk.
Step 3: UTP <=> CTP. ATP + UTP + Ammonia <=> ADP + Orthophosphate + CTP (R00571, EC 6.3.4.2). Catalysed by CTP synthase: HKT17_05945. Alternatively: ATP + UTP + L-Glutamine + H2O <=> ADP + Orthophosphate + CTP + L-Glutamate (R00573, EC 6.3.4.2). Catalysed by CTP synthase: HKT17_05945.
Step 4: CTP <=> CDP. ATP + CDP <=> ADP + CTP (R00570, EC 2.7.4.6). Catalysed by nucleoside-diphosphate kinase: ndk.

Ectoine biosynthesis, aspartate => ectoine (module M00033, complete in this genome):
Step 1: L-Aspartate <=> 4-Phospho-L-aspartate. Reaction R00480 (HKT17_06970), as in step 1 of module M00018.
Step 2: 4-Phospho-L-aspartate <=> L-Aspartate 4-semialdehyde. Reaction R02291 (asd), as in step 2 of module M00018.
Step 3: L-Aspartate 4-semialdehyde <=> L-2,4-Diaminobutanoate. L-Glutamate + L-Aspartate 4-semialdehyde <=> 2-Oxoglutarate + L-2,4-Diaminobutanoate (R06977, EC 2.6.1.76). Catalysed by diaminobutyrate-2-oxoglutarate transaminase: ectB (HKT17_04665), HKT17_12270.
Step 4: L-2,4-Diaminobutanoate <=> N(gamma)-Acetyldiaminobutyrate. L-2,4-Diaminobutanoate + Acetyl-CoA <=> N(gamma)-Acetyldiaminobutyrate + CoA (R06978, EC 2.3.1.178). Catalysed by L-2,4-diaminobutyric acid acetyltransferase: ectA (HKT17_04660).
Step 5: N(gamma)-Acetyldiaminobutyrate <=> Ectoine. N(gamma)-Acetyldiaminobutyrate <=> H2O + Ectoine (R06979, EC 4.2.1.108). Catalysed by L-ectoine synthase: HKT17_04670.

ADP-LDmanHep biosynthesis, sedoheptulose-7P => ADP-LDmanHep (module M00064, complete in this genome):
Step 1: Sedoheptulose 7-phosphate <=> D-glycero-beta-D-manno-Heptose 7-phosphate (R05645, EC 5.3.1.28). Catalysed by D-sedoheptulose 7-phosphate isomerase: HKT17_14660.
Step 2: D-glycero-beta-D-manno-Heptose 7-phosphate <=> D-glycero-beta-D-manno-Heptose 1,7-bisphosphate. ATP + D-glycero-beta-D-manno-Heptose 7-phosphate <=> ADP + D-glycero-beta-D-manno-Heptose 1,7-bisphosphate (R05646, EC 2.7.1.167). Catalysed by D-glycero-beta-D-manno-heptose-7-phosphate kinase: rfaE1 (HKT17_11085).
Step 3: D-glycero-beta-D-manno-Heptose 1,7-bisphosphate <=> D-glycero-beta-D-manno-Heptose 1-phosphate. D-glycero-beta-D-manno-Heptose 1,7-bisphosphate + H2O <=> D-glycero-beta-D-manno-Heptose 1-phosphate + Orthophosphate (R05647, EC 3.1.3.82). Catalysed by D-glycero-D-manno-heptose 1,7-bisphosphate phosphatase: gmhB (HKT17_11705).
Step 4: D-glycero-beta-D-manno-Heptose 1-phosphate <=> ADP-D-glycero-beta-D-manno-heptose. ATP + D-glycero-beta-D-manno-Heptose 1-phosphate <=> Diphosphate + ADP-D-glycero-beta-D-manno-heptose (R05644, EC 2.7.7.70). Catalysed by D-glycero-beta-D-manno-heptose 1-phosphate adenylyltransferase: rfaE2 (HKT17_03370).
Step 5: ADP-D-glycero-beta-D-manno-heptose <=> ADP-L-glycero-beta-D-manno-heptose (R05176, EC 5.1.3.20). Catalysed by ADP-L-glycero-D-manno-heptose 6-epimerase: rfaD (HKT17_11080).

NAD biosynthesis, aspartate => quinolinate => NAD (module M00115, complete in this genome):
Step 1: L-Aspartate <=> Iminoaspartate. L-Aspartate + Oxygen <=> Iminoaspartate + Hydrogen peroxide (R00481, EC 1.4.3.16). Catalysed by L-aspartate oxidase: nadB (HKT17_02775).
Step 2: Iminoaspartate <=> Quinolinate. Quinolinate + 2 H2O + Orthophosphate <=> Iminoaspartate + Glycerone phosphate (R04292, EC 2.5.1.72). Catalysed by quinolinate synthase: nadA (HKT17_02765).
Step 3: Quinolinate <=> Nicotinate D-ribonucleotide. Nicotinate D-ribonucleotide + Diphosphate + CO2 <=> Quinolinate + 5-Phospho-alpha-D-ribose 1-diphosphate (R03348, EC 2.4.2.19). Catalysed by nicotinate-nucleotide pyrophosphorylase (carboxylating): HKT17_02770.
Step 4: Nicotinate D-ribonucleotide <=> Deamino-NAD+. ATP + Nicotinate D-ribonucleotide <=> Diphosphate + Deamino-NAD+ (R03005, EC 2.7.7.18). Catalysed by nicotinate-nucleotide adenylyltransferase: nadD (HKT17_02695).
Step 5: Deamino-NAD+ <=> NAD+. ATP + Deamino-NAD+ + L-Glutamine + H2O <=> AMP + Diphosphate + NAD+ + L-Glutamate (R00257, EC 6.3.5.1). Catalysed by NAD+ synthase (glutamine-hydrolysing): HKT17_08000.

Pentose phosphate pathway, non-oxidative phase, fructose-6P => ribose-5P (module M00007, complete in this genome):
Step 1: D-Fructose 6-phosphate + D-Glyceraldehyde 3-phosphate <=> D-Erythrose 4-phosphate + D-Xylulose 5-phosphate (R01067, EC 2.2.1.1). Catalysed by transketolase: tkt (HKT17_11680).
Step 2: D-Erythrose 4-phosphate + D-Fructose 6-phosphate <=> Sedoheptulose 7-phosphate + D-Glyceraldehyde 3-phosphate. Sedoheptulose 7-phosphate + D-Glyceraldehyde 3-phosphate <=> D-Erythrose 4-phosphate + D-Fructose 6-phosphate (R08575, EC 2.2.1.2). Catalysed by transaldolase: tal (HKT17_03265).
Step 3: Sedoheptulose 7-phosphate + D-Glyceraldehyde 3-phosphate <=> D-Ribose 5-phosphate + D-Xylulose 5-phosphate (R01641, EC 2.2.1.1). Catalysed by transketolase: tkt.
Step 4: D-Xylulose 5-phosphate <=> D-Ribulose 5-phosphate. D-Ribulose 5-phosphate <=> D-Xylulose 5-phosphate (R01529, EC 5.1.3.1). Catalysed by ribulose-phosphate 3-epimerase: rpe (HKT17_13120).
Step 5: D-Ribulose 5-phosphate <=> D-Ribose 5-phosphate. D-Ribose 5-phosphate <=> D-Ribulose 5-phosphate (R01056, EC 5.3.1.6). Catalysed by ribose 5-phosphate isomerase A: rpiA (HKT17_06385).

Coenzyme A biosynthesis, pantothenate => CoA (module M00120, complete in this genome):
Step 1: Pantothenate <=> D-4'-Phosphopantothenate. ATP + Pantothenate <=> ADP + D-4'-Phosphopantothenate (R03018, EC 2.7.1.33). Catalysed by type III pantothenate kinase: HKT17_01605.
Step 2: D-4'-Phosphopantothenate <=> (R)-4'-Phosphopantothenoyl-L-cysteine. CTP + D-4'-Phosphopantothenate + L-Cysteine <=> CMP + Diphosphate + (R)-4'-Phosphopantothenoyl-L-cysteine (R04231, EC 6.3.2.5). Catalysed by phosphopantothenoylcysteine decarboxylase / phosphopantothenate---cysteine ligase: coaBC (HKT17_10815).
Step 3: (R)-4'-Phosphopantothenoyl-L-cysteine <=> Pantetheine 4'-phosphate. (R)-4'-Phosphopantothenoyl-L-cysteine <=> Pantetheine 4'-phosphate + CO2 (R03269, EC 4.1.1.36). Catalysed by phosphopantothenoylcysteine decarboxylase / phosphopantothenate---cysteine ligase: coaBC.
Step 4: Pantetheine 4'-phosphate <=> Dephospho-CoA. ATP + Pantetheine 4'-phosphate <=> Diphosphate + Dephospho-CoA (R03035, EC 2.7.7.3). Catalysed by pantetheine-phosphate adenylyltransferase: coaD (HKT17_13800).
Step 5: Dephospho-CoA <=> CoA. ATP + Dephospho-CoA <=> ADP + CoA (R00130, EC 2.7.1.24). Catalysed by dephospho-CoA kinase: HKT17_12875.

Biotin biosynthesis, pimeloyl-ACP/CoA => biotin (module M00123, complete in this genome):
Step 1: Pimeloyl-[acyl-carrier protein] <=> 8-Amino-7-oxononanoate. Pimeloyl-[acyl-carrier protein] + L-Alanine <=> 8-Amino-7-oxononanoate + Acyl-carrier protein + CO2 (R10124, EC 2.3.1.47). Catalysed by 8-amino-7-oxononanoate synthase: HKT17_02670.
Step 2: New starting compound: Pimeloyl-CoA <=> 8-Amino-7-oxononanoate. Pimeloyl-CoA + L-Alanine <=> 8-Amino-7-oxononanoate + CoA + CO2 (R03210, EC 2.3.1.47). Catalysed by 8-amino-7-oxononanoate synthase: HKT17_02670.
Step 3: 8-Amino-7-oxononanoate <=> 7,8-Diaminononanoate. S-Adenosyl-L-methionine + 8-Amino-7-oxononanoate <=> S-Adenosyl-4-methylthio-2-oxobutanoate + 7,8-Diaminononanoate (R03231, EC 2.6.1.62). Catalysed by adenosylmethionine---8-amino-7-oxononanoate aminotransferase: bioA (HKT17_02650).
Step 4: 7,8-Diaminononanoate <=> Dethiobiotin. ATP + 7,8-Diaminononanoate + CO2 <=> ADP + Orthophosphate + Dethiobiotin (R03182, EC 6.3.3.3). Catalysed by dethiobiotin synthetase: bioD (HKT17_02655).
Step 5: Dethiobiotin <=> Biotin. Dethiobiotin + Sulfur donor + 2 S-Adenosyl-L-methionine + 2 e- + 2 H+ <=> Biotin + 2 L-Methionine + 2 5'-Deoxyadenosine (R01078, EC 2.8.1.6). Catalysed by biotin synthase: bioB (HKT17_02645).

Molybdenum cofactor biosynthesis, GTP => molybdenum cofactor (module M00880, complete in this genome):
Step 1: GTP <=> (8S)-3',8-Cyclo-7,8-dihydroguanosine 5'-triphosphate. GTP + S-Adenosyl-L-methionine + Reduced acceptor <=> (8S)-3',8-Cyclo-7,8-dihydroguanosine 5'-triphosphate + 5'-Deoxyadenosine + L-Methionine + Acceptor (R09394, EC 4.1.99.22). Catalysed by GTP 3',8-cyclase: moaA (HKT17_07180).
Step 2: (8S)-3',8-Cyclo-7,8-dihydroguanosine 5'-triphosphate <=> Precursor Z. (8S)-3',8-Cyclo-7,8-dihydroguanosine 5'-triphosphate + H2O <=> Precursor Z + Diphosphate (R11372, EC 4.6.1.17). Catalysed by cyclic pyranopterin monophosphate synthase: moaC (HKT17_11440).
Step 3: Precursor Z <=> Molybdopterin. Precursor Z + 2 Thiocarboxy-[sulfur-carrier protein] <=> Molybdopterin + 2 Sulfur-carrier protein (R09395, EC 2.8.1.12). Catalysed by molybdopterin synthase catalytic subunit: moaE (HKT17_06305).
Step 4: Molybdopterin <=> Adenylated molybdopterin. ATP + Molybdopterin <=> Diphosphate + Adenylated molybdopterin (R09726, EC 2.7.7.75). Catalysed by molybdopterin adenylyltransferase: mog (HKT17_08070).
Step 5: Adenylated molybdopterin <=> Molybdoenzyme molybdenum cofactor. Adenylated molybdopterin + Molybdate <=> Molybdoenzyme molybdenum cofactor + AMP + H2O (R09735, EC 2.10.1.1). Catalysed by molybdopterin molybdotransferase: HKT17_06295, HKT17_07165.

Adenine ribonucleotide biosynthesis, IMP => ADP,ATP (module M00049, complete in this genome):
Step 1: IMP <=> N6-(1,2-Dicarboxyethyl)-AMP. GTP + IMP + L-Aspartate <=> GDP + Orthophosphate + N6-(1,2-Dicarboxyethyl)-AMP (R01135, EC 6.3.4.4). Catalysed by adenylosuccinate synthase: HKT17_09620.
Step 2: N6-(1,2-Dicarboxyethyl)-AMP <=> AMP. N6-(1,2-Dicarboxyethyl)-AMP <=> Fumarate + AMP (R01083, EC 4.3.2.2). Catalysed by adenylosuccinate lyase: purB.
Step 3: AMP <=> ADP. ATP + AMP <=> 2 ADP (R00127, EC 2.7.4.3). Catalysed by adenylate kinase: adk (HKT17_10890).
Step 4: ADP <=> ATP. ATP + NDP <=> ADP + Nucleoside triphosphate (R00331, EC 2.7.4.6). Catalysed by nucleoside-diphosphate kinase: ndk.

CMP-KDO biosynthesis, ribulose-5P => CMP-KDO (module M00063, complete in this genome):
Step 1: D-Ribulose 5-phosphate <=> D-Arabinose 5-phosphate. D-Arabinose 5-phosphate <=> D-Ribulose 5-phosphate (R01530, EC 5.3.1.13). Catalysed by arabinose-5-phosphate isomerase: HKT17_13660.
Step 2: D-Arabinose 5-phosphate <=> 3-Deoxy-D-manno-octulosonate 8-phosphate. 3-Deoxy-D-manno-octulosonate 8-phosphate + Orthophosphate <=> Phosphoenolpyruvate + D-Arabinose 5-phosphate + H2O (R03254, EC 2.5.1.55). Catalysed by 2-dehydro-3-deoxyphosphooctonate aldolase (KDO 8-P synthase): kdsA (HKT17_05950).
Step 3: 3-Deoxy-D-manno-octulosonate 8-phosphate <=> 3-Deoxy-D-manno-octulosonate. 3-Deoxy-D-manno-octulosonate 8-phosphate + H2O <=> 3-Deoxy-D-manno-octulosonate + Orthophosphate (R03350, EC 3.1.3.45). Catalysed by 3-deoxy-D-manno-octulosonate 8-phosphate phosphatase (KDO 8-P phosphatase): HKT17_13665.
Step 4: 3-Deoxy-D-manno-octulosonate <=> CMP-3-deoxy-D-manno-octulosonate. CTP + 3-Deoxy-D-manno-octulosonate <=> Diphosphate + CMP-3-deoxy-D-manno-octulosonate (R03351, EC 2.7.7.38). Catalysed by 3-deoxy-manno-octulosonate cytidylyltransferase (CMP-KDO synthetase): kdsB (HKT17_10885).

Leucine biosynthesis, 2-oxoisovalerate => 2-oxoisocaproate (module M00432, complete in this genome):
Step 1: 3-Methyl-2-oxobutanoic acid + Acetyl-CoA <=> alpha-Isopropylmalate. alpha-Isopropylmalate + CoA <=> Acetyl-CoA + 3-Methyl-2-oxobutanoic acid + H2O (R01213, EC 2.3.3.13). Catalysed by 2-isopropylmalate synthase: HKT17_05815, leuA (HKT17_13760).
Step 2: alpha-Isopropylmalate => (2R,3S)-3-Isopropylmalate. alpha-Isopropylmalate <=> 2-Isopropylmaleate + H2O (R03968, EC 4.2.1.33). Catalysed by 3-isopropylmalate/(R)-2-methylmalate dehydratase large subunit: leuC (HKT17_06895); 3-isopropylmalate/(R)-2-methylmalate dehydratase small subunit: leuD (HKT17_06905). Then: (2R,3S)-3-Isopropylmalate <=> 2-Isopropylmaleate + H2O (R04001, EC 4.2.1.33). Catalysed by 3-isopropylmalate/(R)-2-methylmalate dehydratase large subunit: leuC; 3-isopropylmalate/(R)-2-methylmalate dehydratase small subunit: leuD.
Step 3: (2R,3S)-3-Isopropylmalate <=> 4-Methyl-2-oxopentanoate. (2R,3S)-3-Isopropylmalate + NAD+ <=> (2S)-2-Isopropyl-3-oxosuccinate + NADH + H+ (R04426, EC 1.1.1.85). Catalysed by 3-isopropylmalate dehydrogenase: leuB (HKT17_06910). Then: 4-Methyl-2-oxopentanoate + CO2 <=> (2S)-2-Isopropyl-3-oxosuccinate (R01652). Non-enzymatic.

Fatty acid biosynthesis, initiation (module M00082, complete in this genome):
Step 1: Acetyl-CoA <=> Malonyl-CoA. ATP + Acetyl-CoA + HCO3- <=> ADP + Orthophosphate + Malonyl-CoA (R00742, EC 6.4.1.2). Catalysed by acetyl-CoA carboxylase, biotin carboxylase subunit: accC (HKT17_12630); acetyl-CoA carboxylase carboxyl transferase subunit alpha: HKT17_06090; acetyl-CoA carboxylase carboxyl transferase subunit beta: HKT17_06945; acetyl-CoA carboxylase biotin carboxyl carrier protein: HKT17_12625.
Step 2: Malonyl-CoA <=> Malonyl-[acyl-carrier protein]. Malonyl-CoA + Acyl-carrier protein <=> CoA + Malonyl-[acyl-carrier protein] (R01626, EC 2.3.1.39). Catalysed by [acyl-carrier-protein] S-malonyltransferase: fabD (HKT17_07290), HKT17_14980.
Step 3: From the substrate of step 1: Acetyl-CoA <=> Acetyl-[acyl-carrier protein]. Reaction R01624. No gene is listed for this step.
Step 4: Acetyl-[acyl-carrier protein] + Malonyl-[acyl-carrier protein] <=> Acetoacetyl-[acp]. Reaction R04355 (fabF), as in step 1 of module M00083.
  Alternative to steps 3-4: Acetyl-CoA + Malonyl-[acyl-carrier protein] <=> Acetoacetyl-[acp]. Acetyl-CoA + Malonyl-[acyl-carrier protein] <=> Acetoacetyl-[acp] + CoA + CO2 (R10707, EC 2.3.1.180). Catalysed by 3-oxoacyl-[acyl-carrier-protein] synthase III: HKT17_07285.

dTDP-L-Rha biosynthesis, Glc-1P => dTDP-L-Rha (module M00793, complete in this genome):
Step 1: D-Glucose 1-phosphate <=> dTDP-glucose. dTTP + D-Glucose 1-phosphate <=> Diphosphate + dTDP-glucose (R02328, EC 2.7.7.24). Catalysed by glucose-1-phosphate thymidylyltransferase: rfbA (HKT17_13875).
Step 2: dTDP-glucose <=> dTDP-4-oxo-6-deoxy-D-glucose. dTDP-glucose <=> dTDP-4-oxo-6-deoxy-D-glucose + H2O (R06513, EC 4.2.1.46). Catalysed by dTDP-glucose 4,6-dehydratase: rfbB (HKT17_13845).
Step 3: dTDP-4-oxo-6-deoxy-D-glucose <=> dTDP-4-dehydro-beta-L-rhamnose (R06514, EC 5.1.3.13). Catalysed by dTDP-4-dehydrorhamnose 3,5-epimerase: rfbC (HKT17_13870).
Step 4: dTDP-4-dehydro-beta-L-rhamnose <=> dTDP-L-rhamnose. dTDP-L-rhamnose + NADP+ <=> dTDP-4-dehydro-beta-L-rhamnose + NADPH + H+ (R02777, EC 1.1.1.133). Catalysed by dTDP-4-dehydrorhamnose reductase: rfbD (HKT17_13840).

Lipoic acid biosynthesis, plants and bacteria, octanoyl-ACP => dihydrolipoyl-E2/H (module M00881, complete in this genome):
Step 1: Octanoyl-[acp] <=> [Lipoyl-carrier protein E2]-N6-octanoyl-L-lysine. Octanoyl-[acp] + Lipoyl-carrier protein E2 <=> [Lipoyl-carrier protein E2]-N6-octanoyl-L-lysine + Acyl-carrier protein (R12427, EC 2.3.1.181). Catalysed by lipoyl(octanoyl) transferase: lipB (HKT17_01155).
Step 2: [Lipoyl-carrier protein E2]-N6-octanoyl-L-lysine <=> Enzyme N6-(dihydrolipoyl)lysine. [Lipoyl-carrier protein E2]-N6-octanoyl-L-lysine + [Fe-S] cluster scaffold protein carrying a [4Fe-4S]2+ cluster + 2 S-Adenosyl-L-methionine + 2 Reduced [2Fe-2S] ferredoxin + 8 H+ <=> Enzyme N6-(dihydrolipoyl)lysine + [Fe-S] cluster scaffold protein + 2 Hydrogen sulfide + 4 Fe2+ + 2 L-Methionine + 2 5'-Deoxyadenosine + 2 Oxidized [2Fe-2S] ferredoxin (R12423, EC 2.8.1.8). Catalysed by lipoyl synthase: lipA (HKT17_01160).
Step 3: From the substrate of step 1: Octanoyl-[acp] <=> [Glycine cleavage system H]-N6-octanoyl-L-lysine. Octanoyl-[acp] + Glycine cleavage system H <=> [Glycine cleavage system H]-N6-octanoyl-L-lysine + Acyl-carrier protein (R12428, EC 2.3.1.181). Catalysed by lipoyl(octanoyl) transferase: lipB.
Step 4: [Glycine cleavage system H]-N6-octanoyl-L-lysine <=> Dihydrolipoylprotein. [Glycine cleavage system H]-N6-octanoyl-L-lysine + [Fe-S] cluster scaffold protein carrying a [4Fe-4S]2+ cluster + 2 S-Adenosyl-L-methionine + 2 Reduced [2Fe-2S] ferredoxin + 8 H+ <=> Dihydrolipoylprotein + [Fe-S] cluster scaffold protein + 2 Hydrogen sulfide + 4 Fe2+ + 2 L-Methionine + 2 5'-Deoxyadenosine + 2 Oxidized [2Fe-2S] ferredoxin (R12424, EC 2.8.1.8). Catalysed by lipoyl synthase: lipA.

UDP-MurNAc biosynthesis, anhMurNAc => UDP-MurNAc (module M00996, complete in this genome):
Step 1: 1,6-Anhydro-N-acetyl-beta-muramate <=> N-Acetylmuramic acid 6-phosphate. ATP + 1,6-Anhydro-N-acetyl-beta-muramate + H2O <=> ADP + N-Acetylmuramic acid 6-phosphate (R12755, EC 2.7.1.170). Catalysed by anhydro-N-acetylmuramic acid kinase: HKT17_11835.
Step 2: N-Acetylmuramic acid 6-phosphate <=> N-Acetylmuramate. N-Acetylmuramic acid 6-phosphate + H2O <=> N-Acetylmuramate + Orthophosphate (R11785, EC 3.1.3.105). Catalysed by N-acetyl-D-muramate 6-phosphate phosphatase: HKT17_11160.
Step 3: N-Acetylmuramate <=> N-Acetylmuramic acid alpha-1-phosphate. N-Acetylmuramate + ATP <=> N-Acetylmuramic acid alpha-1-phosphate + ADP (R11024, EC 2.7.1.221). Catalysed by N-acetylmuramate 1-kinase: HKT17_12060.
Step 4: N-Acetylmuramic acid alpha-1-phosphate <=> UDP-N-acetylmuramate. N-Acetylmuramic acid alpha-1-phosphate + UTP <=> UDP-N-acetylmuramate + Diphosphate (R11025, EC 2.7.7.99). Catalysed by N-acetyl-alpha-D-muramate 1-phosphate uridylyltransferase: HKT17_12055.

Proline biosynthesis, glutamate => proline (module M00015, complete in this genome):
Step 1: L-Glutamate <=> L-Glutamyl 5-phosphate. ATP + L-Glutamate <=> ADP + L-Glutamyl 5-phosphate (R00239, EC 2.7.2.11). Catalysed by glutamate 5-kinase: HKT17_12835.
Step 2: L-Glutamyl 5-phosphate <=> L-Glutamate 5-semialdehyde. L-Glutamate 5-semialdehyde + Orthophosphate + NADP+ <=> L-Glutamyl 5-phosphate + NADPH + H+ (R03313, EC 1.2.1.41). Catalysed by glutamate-5-semialdehyde dehydrogenase: HKT17_10995.
Step 3: L-Glutamate 5-semialdehyde <=> (S)-1-Pyrroline-5-carboxylate. L-Glutamate 5-semialdehyde <=> (S)-1-Pyrroline-5-carboxylate + H2O (R03314). Non-enzymatic.
Step 4: (S)-1-Pyrroline-5-carboxylate <=> L-Proline. L-Proline + NADP+ <=> (S)-1-Pyrroline-5-carboxylate + NADPH + H+ (R01251, EC 1.5.1.2). Catalysed by pyrroline-5-carboxylate reductase: HKT17_11025.

Assimilatory nitrate reduction, nitrate => ammonia (module M00531, complete in this genome):
Step 1: Nitrate <=> Nitrite. Nitrite + Acceptor + H2O <=> Nitrate + Reduced acceptor (R00798, EC 1.7.99.-). Catalysed by assimilatory nitrate reductase catalytic subunit: HKT17_12430.
Step 2: Nitrite <=> Ammonia. Ammonia + 3 NAD+ + 2 H2O <=> Nitrite + 3 NADH + 3 H+ (R00787, EC 1.7.1.4). Catalysed by nitrite reductase [NAD(P)H] small subunit: nirD (HKT17_12435); nitrite reductase [NAD(P)H] large subunit: HKT17_12440. Alternatively: Ammonia + 3 NADP+ + 2 H2O <=> Nitrite + 3 NADPH + 3 H+ (R00789, EC 1.7.1.4). Catalysed by nitrite reductase [NAD(P)H] small subunit: nirD; nitrite reductase [NAD(P)H] large subunit: HKT17_12440.

Phosphatidylethanolamine (PE) biosynthesis, PA => PS => PE (module M00093, complete in this genome):
Step 1: Phosphatidate <=> CDP-diacylglycerol. CTP + Phosphatidate <=> Diphosphate + CDP-diacylglycerol (R01799, EC 2.7.7.41). Catalysed by phosphatidate cytidylyltransferase: HKT17_07830.
Step 2: CDP-diacylglycerol <=> Phosphatidylserine. CDP-diacylglycerol + L-Serine <=> CMP + Phosphatidylserine (R01800, EC 2.7.8.8). Catalysed by CDP-diacylglycerol---serine O-phosphatidyltransferase: pssA (HKT17_05810).
Step 3: Phosphatidylserine <=> Phosphatidylethanolamine. Phosphatidylserine <=> Phosphatidylethanolamine + CO2 (R02055, EC 4.1.1.65). Catalysed by phosphatidylserine decarboxylase: HKT17_05805, psd (HKT17_08345).

Arginine biosynthesis, ornithine => arginine (module M00844, complete in this genome):
Step 1: Carbamoyl phosphate + L-Ornithine <=> L-Citrulline. Carbamoyl phosphate + L-Ornithine <=> Orthophosphate + L-Citrulline (R01398, EC 2.1.3.3). Catalysed by ornithine carbamoyltransferase: argF (HKT17_11395).
Step 2: L-Citrulline + L-Aspartate <=> N-(L-Arginino)succinate. ATP + L-Citrulline + L-Aspartate <=> AMP + Diphosphate + N-(L-Arginino)succinate (R01954, EC 6.3.4.5). Catalysed by argininosuccinate synthase: HKT17_11400.
Step 3: N-(L-Arginino)succinate <=> L-Arginine + Fumarate. N-(L-Arginino)succinate <=> Fumarate + L-Arginine (R01086, EC 4.3.2.1). Catalysed by argininosuccinate lyase: argH (HKT17_08030).

GDP-Man biosynthesis, Fru-6P => GDP-Man (module M01000, complete in this genome):
Step 1: D-Fructose 6-phosphate <=> D-Mannose 6-phosphate. D-Mannose 6-phosphate <=> D-Fructose 6-phosphate (R00772, EC 5.3.1.8). Catalysed by mannose-1-phosphate guanylyltransferase / mannose-6-phosphate isomerase: HKT17_13895.
Step 2: D-Mannose 6-phosphate <=> D-Mannose 1-phosphate (R01818, EC 5.4.2.8). Catalysed by phosphomannomutase / phosphoglucomutase: HKT17_02875.
Step 3: D-Mannose 1-phosphate <=> GDP-mannose. GTP + D-Mannose 1-phosphate <=> Diphosphate + GDP-mannose (R00885, EC 2.7.7.13). Catalysed by mannose-1-phosphate guanylyltransferase / mannose-6-phosphate isomerase: HKT17_13895.

Glutathione biosynthesis, glutamate => glutathione (module M00118, complete in this genome):
Step 1: L-Glutamate <=> gamma-L-Glutamyl-L-cysteine. ATP + L-Glutamate + L-Cysteine <=> ADP + Orthophosphate + gamma-L-Glutamyl-L-cysteine (R00894, EC 6.3.2.2). Catalysed by glutamate---cysteine ligase: gshA (HKT17_01095).
Step 2: gamma-L-Glutamyl-L-cysteine <=> Glutathione. ATP + gamma-L-Glutamyl-L-cysteine + Glycine <=> ADP + Orthophosphate + Glutathione (R00497, EC 6.3.2.3). Catalysed by glutathione synthase: gshB (HKT17_01100).

Benzene degradation, benzene => catechol (module M00548, complete in this genome):
Step 1: Benzene <=> Phenol. Benzene + Oxygen + NADH + H+ <=> Phenol + NAD+ + H2O (R10042, EC 1.14.13.244). Catalysed by phenol/toluene 2-monooxygenase (NADH) P3/A3: HKT17_03890; phenol/toluene 2-monooxygenase (NADH) P1/A1: HKT17_03900; phenol/toluene 2-monooxygenase (NADH) P2/A2: HKT17_03895; phenol/toluene 2-monooxygenase (NADH) P4/A4: HKT17_03885; phenol/toluene 2-monooxygenase (NADH) P5/A5: HKT17_03880; phenol/toluene 2-monooxygenase (NADH) P0/A0: HKT17_03905.
Step 2: Phenol <=> Catechol. Phenol + Oxygen + NADH + H+ <=> Catechol + NAD+ + H2O (R10043, EC 1.14.13.244). Catalysed by phenol/toluene 2-monooxygenase (NADH) P3/A3: HKT17_03890; phenol/toluene 2-monooxygenase (NADH) P1/A1: HKT17_03900; phenol/toluene 2-monooxygenase (NADH) P2/A2: HKT17_03895; phenol/toluene 2-monooxygenase (NADH) P4/A4: HKT17_03885; phenol/toluene 2-monooxygenase (NADH) P5/A5: HKT17_03880; phenol/toluene 2-monooxygenase (NADH) P0/A0: HKT17_03905.

Proline degradation, proline => glutamate (module M00970, complete in this genome):
Step 1: L-Proline <=> (S)-1-Pyrroline-5-carboxylate. L-Proline + Quinone <=> (S)-1-Pyrroline-5-carboxylate + Hydroquinone (R01253, EC 1.5.5.2). Catalysed by RHH-type transcriptional regulator, proline utilization regulon repressor / proline dehydrogenase / delta 1-pyrroline-5-carboxylate dehydrogenase: HKT17_02245.
Step 2: (S)-1-Pyrroline-5-carboxylate <=> L-Glutamate 5-semialdehyde. L-Glutamate 5-semialdehyde <=> (S)-1-Pyrroline-5-carboxylate + H2O (R03314). Non-enzymatic.
Step 3: L-Glutamate 5-semialdehyde <=> L-Glutamate. L-Glutamate 5-semialdehyde + NADP+ + H2O <=> L-Glutamate + NADPH + H+ (R13148, EC 1.2.1.88). Catalysed by RHH-type transcriptional regulator, proline utilization regulon repressor / proline dehydrogenase / delta 1-pyrroline-5-carboxylate dehydrogenase: HKT17_02245.

GDP-L-Fuc biosynthesis, GDP-Man => GDP-L-Fuc (module M01016, complete in this genome):
Step 1: GDP-mannose <=> GDP-4-dehydro-6-deoxy-D-mannose. GDP-mannose <=> GDP-4-dehydro-6-deoxy-D-mannose + H2O (R00888, EC 4.2.1.47). Catalysed by GDPmannose 4,6-dehydratase: gmd (HKT17_13905).
Step 2: GDP-4-dehydro-6-deoxy-D-mannose <=> GDP-L-fucose. GDP-L-fucose + NADP+ <=> GDP-4-dehydro-6-deoxy-D-mannose + NADPH + H+ (R05692, EC 1.1.1.271). Catalysed by GDP-L-fucose synthase: HKT17_13900.

UDP-GlcA/GalA biosynthesis, UDP-Glc => UDP-GlcA => UDP-GalA (module M00999, complete in this genome):
Step 1: UDP-glucose <=> UDP-glucuronate. UDP-glucose + H2O + 2 NAD+ <=> UDP-glucuronate + 2 NADH + 2 H+ (R00286, EC 1.1.1.22). Catalysed by UDPglucose 6-dehydrogenase: HKT17_04510, HKT17_14015, HKT17_14120.
Step 2: UDP-glucuronate <=> UDP-D-galacturonate (R01385, EC 5.1.3.6). Catalysed by UDP-glucuronate 4-epimerase: HKT17_13235.

UDP-Galf biosynthesis, UDP-Glc => UDP-Galf (module M01004, complete in this genome):
Step 1: UDP-glucose <=> UDP-alpha-D-galactose (R00291, EC 5.1.3.2). Catalysed by UDP-glucose 4-epimerase: galE (HKT17_14025).
Step 2: UDP-alpha-D-galactose <=> UDP-alpha-D-galactofuranose (R00505, EC 5.4.99.9). Catalysed by UDP-galactopyranose mutase: glf (HKT17_14005).

KDO2-lipid A biosynthesis, Raetz pathway, LpxL-LpxM type (module M00060, partly present):
Step 1: UDP-N-acetyl-alpha-D-glucosamine <=> UDP-3-O-(3-hydroxytetradecanoyl)-N-acetylglucosamine. (3R)-3-Hydroxytetradecanoyl-[acyl-carrier protein] + UDP-N-acetyl-alpha-D-glucosamine <=> Acyl-carrier protein + UDP-3-O-(3-hydroxytetradecanoyl)-N-acetylglucosamine (R04567, EC 2.3.1.129). Catalysed by UDP-N-acetylglucosamine acyltransferase: lpxA (HKT17_07795).
Step 2: UDP-3-O-(3-hydroxytetradecanoyl)-N-acetylglucosamine <=> UDP-3-O-(3-hydroxytetradecanoyl)-D-glucosamine. UDP-3-O-(3-hydroxytetradecanoyl)-N-acetylglucosamine + H2O <=> UDP-3-O-(3-hydroxytetradecanoyl)-D-glucosamine + Acetate (R04587, EC 3.5.1.108). Catalysed by UDP-3-O-[3-hydroxymyristoyl] N-acetylglucosamine deacetylase: HKT17_12915.
Step 3: UDP-3-O-(3-hydroxytetradecanoyl)-D-glucosamine <=> UDP-2,3-bis(3-hydroxytetradecanoyl)glucosamine. UDP-3-O-(3-hydroxytetradecanoyl)-D-glucosamine + (3R)-3-Hydroxytetradecanoyl-[acyl-carrier protein] <=> UDP-2,3-bis(3-hydroxytetradecanoyl)glucosamine + Acyl-carrier protein (R04550, EC 2.3.1.191). Catalysed by UDP-3-O-[3-hydroxymyristoyl] glucosamine N-acyltransferase: lpxD (HKT17_07805).
Step 4: UDP-2,3-bis(3-hydroxytetradecanoyl)glucosamine <=> Lipid X. UDP-2,3-bis(3-hydroxytetradecanoyl)glucosamine + H2O <=> UMP + Lipid X (R04549, EC 3.6.1.54). Catalysed by UDP-2,3-diacylglucosamine hydrolase: HKT17_06060.
